Cardiolipin Biosynthesis CL(13:0/i-13:0/14:0/a-25:0) (SMP0271388)

Organism: Mus musculus
Category: Metabolite Pathway / Metabolic

Description:
Cardiolipin (CL) is an important component of the inner mitochondrial membrane where it constitutes about 20% of the total lipid composition. It is essential for the optimal function of numerous enzymes that are involved in mitochondrial energy metabolism (Wikipedia). Cardiolipin biosynthesis occurs mainly in the mitochondria, but there also exists an alternative synthesis route for CDP-diacylglycerol that takes place in the endoplasmic reticulum. This second route may supplement this pathway. All membrane-localized enzymes are coloured dark green in the image. First, dihydroxyacetone phosphate (or glycerone phosphate) from glycolysis is used by the cytosolic enzyme glycerol-3-phosphate dehydrogenase [NAD(+)] to synthesize sn-glycerol 3-phosphate. Second, the mitochondrial outer membrane enzyme glycerol-3-phosphate acyltransferase esterifies an acyl-group to the sn-1 position of sn-glycerol 3-phosphate to form 1-acyl-sn-glycerol 3-phosphate (lysophosphatidic acid or LPA). Third, the enzyme 1-acyl-sn-glycerol-3-phosphate acyltransferase converts LPA into phosphatidic acid (PA or 1,2-diacyl-sn-glycerol 3-phosphate) by esterifying an acyl-group to the sn-2 position of the glycerol backbone. PA is then transferred to the inner mitochondrial membrane to continue cardiolipin synthesis. Fourth, magnesium-dependent phosphatidate cytidylyltransferase catalyzes the conversion of PA into CDP-diacylglycerol. Fifth, CDP-diacylglycerol--glycerol-3-phosphate 3-phosphatidyltransferase synthesizes phosphatidylglycerophosphate (PGP). Sixth, phosphatidylglycerophosphatase and protein-tyrosine phosphatase dephosphorylates PGP to form phosphatidylglycerol (PG). Last, cardiolipin synthase catalyzes the synthesis of cardiolipin by transferring a phosphatidyl group from a second CDP-diacylglycerol to PG. It requires a divalent metal cation cofactor.

References:
PMID 3027100, PMID 3755721, PMID 3015943, PMID 1721057, PMID 16682971, PMID 16141072